A KEGG organism pathway
Organism: Oryzias melastigma (Indian medaka) (Eukaryotes > Animals > Fishes > other Teleostei) (part 2 of 13)
Derived from the reference map by orthology, which does not show that the pathway is active here.

Reaction sequence 6:
2) Citrate <=> Isocitrate. Citrate <=> cis-Aconitate + H2O (R01325, EC 4.2.1.3). Catalysed by aconitate hydratase: aco1 (112140640), aco2 (112154323). Then: Isocitrate <=> cis-Aconitate + H2O (R01900, EC 4.2.1.3). Catalysed by aconitate hydratase: aco1, aco2. Alternatively: Citrate <=> Isocitrate (R01324, EC 4.2.1.3). Catalysed by aconitate hydratase: aco1, aco2.
3) Isocitrate <=> 2-Oxoglutarate. Isocitrate + NADP+ <=> Oxalosuccinate + NADPH + H+ (R01899, EC 1.1.1.42). Catalysed by isocitrate dehydrogenase: idh1 (112139874), idh2 (112152846), 112161066. Then: Oxalosuccinate <=> 2-Oxoglutarate + CO2 (R00268, EC 1.1.1.42). Catalysed by isocitrate dehydrogenase: idh1, idh2, 112161066. Alternatively: Isocitrate + NADP+ <=> 2-Oxoglutarate + CO2 + NADPH + H+ (R00267, EC 1.1.1.42). Catalysed by isocitrate dehydrogenase: idh1, idh2, 112161066. Alternatively: Isocitrate + NAD+ <=> 2-Oxoglutarate + CO2 + NADH + H+ (R00709, EC 1.1.1.41). Catalysed by isocitrate dehydrogenase (NAD+): idh3b (112145365), idh3g (112158665), 112159856, idh3a (112160487).
4) 2-Oxoglutarate + Enzyme N6-(lipoyl)lysine => [Dihydrolipoyllysine-residue succinyltransferase] S-succinyldihydrolipoyllysine. 2-Oxoglutarate + Thiamin diphosphate <=> 3-Carboxy-1-hydroxypropyl-ThPP + CO2 (R00621, EC 1.2.4.2). Catalysed by 2-oxoglutarate dehydrogenase E1 component: ogdha (112138440), ogdhb (112163122). Then: 3-Carboxy-1-hydroxypropyl-ThPP + Enzyme N6-(lipoyl)lysine <=> [Dihydrolipoyllysine-residue succinyltransferase] S-succinyldihydrolipoyllysine + Thiamin diphosphate (R03316, EC 1.2.4.2). Catalysed by 2-oxoglutarate dehydrogenase E1 component: ogdha, ogdhb. Alternatively: 2-Oxoglutarate + Enzyme N6-(lipoyl)lysine <=> [Dihydrolipoyllysine-residue succinyltransferase] S-succinyldihydrolipoyllysine + CO2 (R01700, EC 1.2.4.2). Catalysed by 2-oxoglutarate dehydrogenase E1 component: ogdha, ogdhb.
5) [Dihydrolipoyllysine-residue succinyltransferase] S-succinyldihydrolipoyllysine => Succinyl-CoA + Enzyme N6-(dihydrolipoyl)lysine. Succinyl-CoA + Enzyme N6-(dihydrolipoyl)lysine <=> CoA + [Dihydrolipoyllysine-residue succinyltransferase] S-succinyldihydrolipoyllysine (R02570, EC 2.3.1.61). Catalysed by 2-oxoglutarate dehydrogenase E2 component (dihydrolipoamide succinyltransferase): dlst (112162677).
6) Enzyme N6-(dihydrolipoyl)lysine <=> Enzyme N6-(lipoyl)lysine. Enzyme N6-(dihydrolipoyl)lysine + NAD+ <=> Enzyme N6-(lipoyl)lysine + NADH + H+ (R07618, EC 1.8.1.4). Catalysed by dihydrolipoyl dehydrogenase: dldh (112141240).
7) Succinyl-CoA <=> Succinate. GTP + Succinate + CoA <=> GDP + Orthophosphate + Succinyl-CoA (R00432, EC 6.2.1.4). Catalysed by succinyl-CoA synthetase alpha subunit: suclg1 (112157230); succinyl-CoA synthetase beta subunit: suclg2 (112145145), sucla2 (112155268). Alternatively: ITP + Succinate + CoA <=> IDP + Orthophosphate + Succinyl-CoA (R00727, EC 6.2.1.4). Catalysed by succinyl-CoA synthetase alpha subunit: suclg1; succinyl-CoA synthetase beta subunit: suclg2, sucla2.
8) Succinate <=> Fumarate. Quinone + Succinate <=> Hydroquinone + Fumarate (R02164, EC 1.3.5.1). Catalysed by succinate dehydrogenase (ubiquinone) flavoprotein subunit: sdha (112143854); succinate dehydrogenase (ubiquinone) iron-sulfur subunit: sdhb (112145238), 112151104; succinate dehydrogenase (ubiquinone) cytochrome b560 subunit: sdhc (112150596); succinate dehydrogenase (ubiquinone) membrane anchor subunit: 112139659, sdhdb (112149803).
9) Fumarate <=> (S)-Malate. (S)-Malate <=> Fumarate + H2O (R01082, EC 4.2.1.2). Catalysed by fumarate hydratase, class II: fh (112150318).
10) (S)-Malate <=> Oxaloacetate. (S)-Malate + NAD+ <=> Oxaloacetate + NADH + H+ (R00342, EC 1.1.1.37). Catalysed by malate dehydrogenase: 112157096, mdh1ab (112161617); malate dehydrogenase: mdh2 (112143314).

Reaction sequence 7:
1) beta-D-Glucose 6-phosphate <=> D-Glucono-1,5-lactone 6-phosphate. beta-D-Glucose 6-phosphate + NADP+ <=> D-Glucono-1,5-lactone 6-phosphate + NADPH + H+ (R02736, EC 1.1.1.363, 1.1.1.49). Catalysed by glucose-6-phosphate 1-dehydrogenase: 112159028, 112159374; hexose-6-phosphate dehydrogenase: h6pd (112145329). Alternatively: beta-D-Glucose 6-phosphate + NAD+ <=> D-Glucono-1,5-lactone 6-phosphate + NADH + H+ (R10907, EC 1.1.1.363). Catalysed by glucose-6-phosphate 1-dehydrogenase: 112159028, 112159374.
2) D-Glucono-1,5-lactone 6-phosphate <=> 6-Phospho-D-gluconate. D-Glucono-1,5-lactone 6-phosphate + H2O <=> 6-Phospho-D-gluconate (R02035, EC 3.1.1.31). Catalysed by 6-phosphogluconolactonase: pgls (112146589); hexose-6-phosphate dehydrogenase: h6pd.
3) 6-Phospho-D-gluconate <=> D-Ribulose 5-phosphate. 6-Phospho-D-gluconate + NADP+ <=> D-Ribulose 5-phosphate + CO2 + NADPH + H+ (R01528, EC 1.1.1.44). Catalysed by 6-phosphogluconate dehydrogenase: pgd (112158831). Alternatively: 6-Phospho-D-gluconate + NAD+ <=> D-Ribulose 5-phosphate + CO2 + NADH + H+ (R10221, EC 1.1.1.343). Catalysed by 6-phosphogluconate dehydrogenase: pgd.
4) D-Ribulose 5-phosphate <=> D-Xylulose 5-phosphate (R01529, EC 5.1.3.1). Catalysed by ribulose-phosphate 3-epimerase: rpe (112155487).
5) From the product of step 3: D-Ribulose 5-phosphate <=> D-Ribose 5-phosphate. D-Ribose 5-phosphate <=> D-Ribulose 5-phosphate (R01056, EC 5.3.1.6). Catalysed by ribose 5-phosphate isomerase A: rpia (112137517).
6) D-Ribose 5-phosphate + D-Xylulose 5-phosphate <=> Sedoheptulose 7-phosphate + D-Glyceraldehyde 3-phosphate. Sedoheptulose 7-phosphate + D-Glyceraldehyde 3-phosphate <=> D-Ribose 5-phosphate + D-Xylulose 5-phosphate (R01641, EC 2.2.1.1). Catalysed by transketolase: tkta (112144728), 112158629, tktb (112159287).
7) Sedoheptulose 7-phosphate + D-Glyceraldehyde 3-phosphate <=> D-Erythrose 4-phosphate + D-Fructose 6-phosphate (R08575, EC 2.2.1.2). Catalysed by transaldolase: taldo1 (112160634).
8) D-Erythrose 4-phosphate + D-Xylulose 5-phosphate <=> D-Fructose 6-phosphate + D-Glyceraldehyde 3-phosphate. D-Fructose 6-phosphate + D-Glyceraldehyde 3-phosphate <=> D-Erythrose 4-phosphate + D-Xylulose 5-phosphate (R01067, EC 2.2.1.1). Catalysed by transketolase: tkta, 112158629, tktb.
9) D-Fructose 6-phosphate <=> alpha-D-Glucose 6-phosphate. alpha-D-Glucose 6-phosphate <=> D-Fructose 6-phosphate (R13199, EC 5.3.1.9). Catalysed by glucose-6-phosphate isomerase: gpia (112141173), gpib (112160756).
10) alpha-D-Glucose 6-phosphate <=> beta-D-Glucose 6-phosphate (R02739, EC 5.3.1.9). Catalysed by glucose-6-phosphate isomerase: gpia, gpib.

Reaction sequence 8:
1) alpha-D-Glucose <=> alpha-D-Glucose 6-phosphate. ATP + alpha-D-Glucose <=> ADP + alpha-D-Glucose 6-phosphate (R01786, EC 2.7.1.1, 2.7.1.2). Catalysed by hexokinase: 112141117, hk2 (112148289), 112157010, 112160408, 112160409; glucokinase: gck (112148443). Alternatively: alpha-D-Glucose + ADP <=> alpha-D-Glucose 6-phosphate + AMP (R09085, EC 2.7.1.147). Catalysed by ADP-dependent glucokinase: adpgk (112141254), adpgk2 (112160421).
2) alpha-D-Glucose 6-phosphate <=> D-Fructose 6-phosphate. Reaction R13199 (gpia, gpib), as in step 9 of reaction sequence 7.
3) D-Fructose 6-phosphate <=> D-Fructose 1,6-bisphosphate. ATP + D-Fructose 6-phosphate <=> ADP + D-Fructose 1,6-bisphosphate (R00756, EC 2.7.1.11). Catalysed by 6-phosphofructokinase 1: 112144439, pfkmb (112145768), pfkpa (112151051), pfkla (112155057), pfkma (112158822).
4) D-Fructose 1,6-bisphosphate <=> Glycerone phosphate + D-Glyceraldehyde 3-phosphate (R01068, EC 4.1.2.13). Catalysed by fructose-bisphosphate aldolase, class I: aldocb (112140737), aldoca (112149379), aldob (112153314), aldoab (112154088).
5) Glycerone phosphate <=> D-Glyceraldehyde 3-phosphate. D-Glyceraldehyde 3-phosphate <=> Glycerone phosphate (R01015, EC 5.3.1.1). Catalysed by triosephosphate isomerase (TIM): tpi1b (112143692), 112162704.
6) D-Glyceraldehyde 3-phosphate <=> 3-Phospho-D-glyceroyl phosphate. D-Glyceraldehyde 3-phosphate + Orthophosphate + NAD+ <=> 3-Phospho-D-glyceroyl phosphate + NADH + H+ (R01061, EC 1.2.1.12). Catalysed by glyceraldehyde 3-phosphate dehydrogenase (phosphorylating): gapdh (112143695); glyceraldehyde-3-phosphate dehydrogenase (phosphorylating), spermatogenic: gapdhs (112143405).
7) 3-Phospho-D-glyceroyl phosphate <=> 3-Phospho-D-glycerate. ATP + 3-Phospho-D-glycerate <=> ADP + 3-Phospho-D-glyceroyl phosphate (R01512, EC 2.7.2.3). Catalysed by phosphoglycerate kinase: pgk1 (112142456).
8) 3-Phospho-D-glycerate <=> 2-Phospho-D-glycerate. 2-Phospho-D-glycerate <=> 3-Phospho-D-glycerate (R01518, EC 5.4.2.11). Catalysed by 2,3-bisphosphoglycerate-dependent phosphoglycerate mutase: pgam1b (112161758), pgam2 (112162801); bisphosphoglycerate/phosphoglycerate mutase: bpgm (112152318).
9) 2-Phospho-D-glycerate <=> Phosphoenolpyruvate. 2-Phospho-D-glycerate <=> Phosphoenolpyruvate + H2O (R00658, EC 4.2.1.11). Catalysed by enolase 1/2/3: eno3 (112141511), 112143680, eno1b (112145710), eno1a (112158789), 112162694; enolase 4: eno4 (112161556).
10) Phosphoenolpyruvate <=> Pyruvate. ATP + Pyruvate <=> ADP + Phosphoenolpyruvate (R00200, EC 2.7.1.40). Catalysed by pyruvate kinase: pklr (112143273), pkmb (112152743), pkma (112160988).

Reaction sequence 9:
1) Dolichyl phosphate D-mannose + [Protein]-L-serine <=> (Man)1 (Ser/Thr)1. Dolichyl phosphate D-mannose + [Protein]-L-serine <=> Dolichyl phosphate + G13027 (R07620, EC 2.4.1.109). Catalysed by dolichyl-phosphate-mannose-protein mannosyltransferase: pomt2 (112138396), pomt1 (112148784), 112153542.
2) (Man)1 (Ser/Thr)1 <=> (GlcNAc)1 (Man)1 (Ser/Thr)1. UDP-N-acetyl-D-glucosamine + G13027 <=> UDP + G13087 (R11407, EC 2.4.1.312). Catalysed by protein O-mannose beta-1,4-N-acetylglucosaminyltransferase: pomgnt2 (112152176).
3) (GlcNAc)1 (Man)1 (Ser/Thr)1 <=> O-mannose core M3. G13087 + UDP-N-acetyl-D-galactosamine <=> O-mannose core M3 + UDP (R12292, EC 2.4.1.313). Catalysed by beta-1,3-N-acetylgalactosaminyltransferase 2: b3galnt2 (112162201).
4) O-mannose core M3 <=> Phospho-core M3. O-mannose core M3 + ATP <=> Phospho-core M3 + ADP (R12293, EC 2.7.1.183). Catalysed by glycoprotein-mannosyl O6-kinase: pomk (112140349).
5) New starting compound: CTP + D-Ribitol 5-phosphate <=> CDP-ribitol. CTP + D-Ribitol 5-phosphate <=> Diphosphate + CDP-ribitol (R02921, EC 2.7.7.40). Catalysed by D-ribitol-5-phosphate cytidylyltransferase: crppa (112136728).
6) CDP-ribitol + Phospho-core M3 <=> (GalNAc)1 (GlcNAc)1 (Man)1 (Rib-ol)1 (P)2 (Ser/Thr)1. Phospho-core M3 + CDP-ribitol <=> G13093 + CMP (R12294, EC 2.7.8.-). Catalysed by fukutin: fktn (112138590).
7) (GalNAc)1 (GlcNAc)1 (Man)1 (Rib-ol)1 (P)2 (Ser/Thr)1 <=> (GalNAc)1 (GlcNAc)1 (Man)1 (Rib-ol)2 (P)3 (Ser/Thr)1. G13093 + CDP-ribitol <=> G13094 + CMP (R12295, EC 2.7.8.-). Catalysed by fukutin-related protein: fkrp (112149986).
8) (GalNAc)1 (GlcNAc)1 (Man)1 (Rib-ol)2 (P)3 (Ser/Thr)1 <=> (GalNAc)1 (GlcNAc)1 (Man)1 (Rib-ol)2 (Xyl)1 (P)3 (Ser/Thr)1. UDP-D-xylose + G13094 <=> UDP + G13095 (R12244, EC 2.4.2.61). Catalysed by alpha-dystroglycan beta1,4-xylosyltransferase: rxylt1 (112152355).
9) (GalNAc)1 (GlcNAc)1 (Man)1 (Rib-ol)2 (Xyl)1 (P)3 (Ser/Thr)1 <=> (GalNAc)1 (GlcA)1 (GlcNAc)1 (Man)1 (Rib-ol)2 (Xyl)1 (P)3 (Ser/Thr)1. G13095 + UDP-D-glucuronate <=> G13096 + UDP (R12296, EC 2.4.1.-). Catalysed by beta-1,4-glucuronyltransferase 1: b4gat1 (112156425).
10) (GalNAc)1 (GlcA)1 (GlcNAc)1 (Man)1 (Rib-ol)2 (Xyl)1 (P)3 (Ser/Thr)1 <=> (GalNAc)1 (GlcA)1 (GlcNAc)1 (Man)1 (Rib-ol)2 (Xyl)2 (P)3 (Ser/Thr)1. G13096 + UDP-D-xylose <=> G13097 + UDP (R12297, EC 2.4.2.-). Catalysed by glycosyltransferase-like protein LARGE: large2 (112140075), large1 (112140372).
11) (GalNAc)1 (GlcA)1 (GlcNAc)1 (Man)1 (Rib-ol)2 (Xyl)2 (P)3 (Ser/Thr)1 <=> (GalNAc)1 (GlcA)2 (GlcNAc)1 (Man)1 (Rib-ol)2 (Xyl)2 (P)3 (Ser/Thr)1. G13097 + UDP-D-glucuronate <=> G13098 + UDP (R12298, EC 2.4.1.-). Catalysed by glycosyltransferase-like protein LARGE: large2, large1.

Reaction sequence 10 (genes listed for only part of it):
1) 5-Phospho-alpha-D-ribose 1-diphosphate + L-Glutamine <=> 5-Phosphoribosylamine. 5-Phosphoribosylamine + Diphosphate + L-Glutamate <=> L-Glutamine + 5-Phospho-alpha-D-ribose 1-diphosphate + H2O (R01072, EC 2.4.2.14). Catalysed by amidophosphoribosyltransferase: ppat (112136856).
2) 5-Phosphoribosylamine <=> 5'-Phosphoribosylglycinamide. ATP + 5-Phosphoribosylamine + Glycine <=> ADP + Orthophosphate + 5'-Phosphoribosylglycinamide (R04144, EC 6.3.4.13). Catalysed by phosphoribosylamine--glycine ligase / phosphoribosylglycinamide formyltransferase / phosphoribosylformylglycinamidine cyclo-ligase: gart (112160056).
3) 5'-Phosphoribosylglycinamide <=> 5'-Phosphoribosyl-N-formylglycinamide. 10-Formyltetrahydrofolate + 5'-Phosphoribosylglycinamide <=> Tetrahydrofolate + 5'-Phosphoribosyl-N-formylglycinamide (R04325, EC 2.1.2.2). Catalysed by phosphoribosylamine--glycine ligase / phosphoribosylglycinamide formyltransferase / phosphoribosylformylglycinamidine cyclo-ligase: gart.
4) 5'-Phosphoribosyl-N-formylglycinamide <=> 2-(Formamido)-N1-(5'-phosphoribosyl)acetamidine. ATP + 5'-Phosphoribosyl-N-formylglycinamide + L-Glutamine + H2O <=> ADP + Orthophosphate + 2-(Formamido)-N1-(5'-phosphoribosyl)acetamidine + L-Glutamate (R04463, EC 6.3.5.3). Catalysed by phosphoribosylformylglycinamidine synthase: pfas (112150553).
5) 2-(Formamido)-N1-(5'-phosphoribosyl)acetamidine <=> Aminoimidazole ribotide. ATP + 2-(Formamido)-N1-(5'-phosphoribosyl)acetamidine <=> ADP + Orthophosphate + Aminoimidazole ribotide (R04208, EC 6.3.3.1). Catalysed by phosphoribosylamine--glycine ligase / phosphoribosylglycinamide formyltransferase / phosphoribosylformylglycinamidine cyclo-ligase: gart.
6) Aminoimidazole ribotide <=> 5-Carboxyamino-1-(5-phospho-D-ribosyl)imidazole. Reaction R07404. No gene is listed for this step.
7) 5-Carboxyamino-1-(5-phospho-D-ribosyl)imidazole <=> 1-(5-Phospho-D-ribosyl)-5-amino-4-imidazolecarboxylate. Reaction R07405. No gene is listed for this step.
* Alternative to steps 6-7: Aminoimidazole ribotide <=> 1-(5-Phospho-D-ribosyl)-5-amino-4-imidazolecarboxylate. 1-(5-Phospho-D-ribosyl)-5-amino-4-imidazolecarboxylate <=> Aminoimidazole ribotide + CO2 (R04209, EC 4.1.1.21). Catalysed by phosphoribosylaminoimidazole carboxylase / phosphoribosylaminoimidazole-succinocarboxamide synthase: paics (112136857).
8) 1-(5-Phospho-D-ribosyl)-5-amino-4-imidazolecarboxylate <=> 1-(5'-Phosphoribosyl)-5-amino-4-(N-succinocarboxamide)-imidazole. ATP + 1-(5-Phospho-D-ribosyl)-5-amino-4-imidazolecarboxylate + L-Aspartate <=> ADP + Orthophosphate + 1-(5'-Phosphoribosyl)-5-amino-4-(N-succinocarboxamide)-imidazole (R04591, EC 6.3.2.6). Catalysed by phosphoribosylaminoimidazole carboxylase / phosphoribosylaminoimidazole-succinocarboxamide synthase: paics.
9) 1-(5'-Phosphoribosyl)-5-amino-4-(N-succinocarboxamide)-imidazole <=> 1-(5'-Phosphoribosyl)-5-amino-4-imidazolecarboxamide. 1-(5'-Phosphoribosyl)-5-amino-4-(N-succinocarboxamide)-imidazole <=> Fumarate + 1-(5'-Phosphoribosyl)-5-amino-4-imidazolecarboxamide (R04559, EC 4.3.2.2). Catalysed by adenylosuccinate lyase: adsl (112146303).
10) 1-(5'-Phosphoribosyl)-5-amino-4-imidazolecarboxamide <=> 1-(5'-Phosphoribosyl)-5-formamido-4-imidazolecarboxamide. 10-Formyltetrahydrofolate + 1-(5'-Phosphoribosyl)-5-amino-4-imidazolecarboxamide <=> Tetrahydrofolate + 1-(5'-Phosphoribosyl)-5-formamido-4-imidazolecarboxamide (R04560, EC 2.1.2.3). Catalysed by phosphoribosylaminoimidazolecarboxamide formyltransferase / IMP cyclohydrolase: atic (112161013).
11) 1-(5'-Phosphoribosyl)-5-formamido-4-imidazolecarboxamide <=> IMP. IMP + H2O <=> 1-(5'-Phosphoribosyl)-5-formamido-4-imidazolecarboxamide (R01127, EC 3.5.4.10). Catalysed by phosphoribosylaminoimidazolecarboxamide formyltransferase / IMP cyclohydrolase: atic.

Reaction sequence 11:
1) L-Lysine <=> N6-(L-1,3-Dicarboxypropyl)-L-lysine. N6-(L-1,3-Dicarboxypropyl)-L-lysine + NADP+ + H2O <=> L-Lysine + 2-Oxoglutarate + NADPH + H+ (R00716, EC 1.5.1.8). Catalysed by alpha-aminoadipic semialdehyde synthase: aass (112139570).
2) N6-(L-1,3-Dicarboxypropyl)-L-lysine <=> L-2-Aminoadipate 6-semialdehyde. N6-(L-1,3-Dicarboxypropyl)-L-lysine + NAD+ + H2O <=> L-Glutamate + L-2-Aminoadipate 6-semialdehyde + NADH + H+ (R02313, EC 1.5.1.9). Catalysed by alpha-aminoadipic semialdehyde synthase: aass.
3) L-2-Aminoadipate 6-semialdehyde <=> L-2-Aminoadipate. L-2-Aminoadipate 6-semialdehyde + NAD+ + H2O <=> L-2-Aminoadipate + NADH + H+ (R03102, EC 1.2.1.31). Catalysed by aldehyde dehydrogenase family 7 member A1: aldh7a1 (112150430). Alternatively: L-2-Aminoadipate 6-semialdehyde + NADP+ + H2O <=> L-2-Aminoadipate + NADPH + H+ (R03103, EC 1.2.1.31). Catalysed by aldehyde dehydrogenase family 7 member A1: aldh7a1.
4) L-2-Aminoadipate <=> 2-Oxoadipate. L-2-Aminoadipate + 2-Oxoglutarate <=> 2-Oxoadipate + L-Glutamate (R01939, EC 2.6.1.39). Catalysed by kynurenine/2-aminoadipate aminotransferase: aadat (112155887).
5) 2-Oxoadipate + Enzyme N6-(lipoyl)lysine => [Dihydrolipoyllysine-residue succinyltransferase] S-glutaryldihydrolipoyllysine. 2-Oxoadipate + Enzyme N6-(lipoyl)lysine <=> [Dihydrolipoyllysine-residue succinyltransferase] S-glutaryldihydrolipoyllysine + CO2 (R01940, EC 1.2.4.-). Catalysed by 2-oxoadipate dehydrogenase E1 component: dhtkd1 (112152326). Alternatively: 2-Oxoadipate + Thiamin diphosphate <=> 4-Carboxy-1-hydroxybutyryl-ThPP + CO2 (R13166, EC 1.2.4.-). Catalysed by 2-oxoadipate dehydrogenase E1 component: dhtkd1. Then: 4-Carboxy-1-hydroxybutyryl-ThPP + Enzyme N6-(lipoyl)lysine <=> [Dihydrolipoyllysine-residue succinyltransferase] S-glutaryldihydrolipoyllysine + Thiamin diphosphate (R13167, EC 1.2.4.-). Catalysed by 2-oxoadipate dehydrogenase E1 component: dhtkd1.
6) [Dihydrolipoyllysine-residue succinyltransferase] S-glutaryldihydrolipoyllysine => Glutaryl-CoA. Glutaryl-CoA + Enzyme N6-(dihydrolipoyl)lysine <=> CoA + [Dihydrolipoyllysine-residue succinyltransferase] S-glutaryldihydrolipoyllysine (R02571, EC 2.3.1.61). Catalysed by 2-oxoglutarate dehydrogenase E2 component (dihydrolipoamide succinyltransferase): dlst.
* Alternative to steps 5-6: 2-Oxoadipate <=> Glutaryl-CoA. 2-Oxoadipate + CoA + NAD+ <=> Glutaryl-CoA + CO2 + NADH + H+ (R01933, EC 1.2.1.-). Catalysed by dihydrolipoyl dehydrogenase: dldh; 2-oxoglutarate dehydrogenase E2 component (dihydrolipoamide succinyltransferase): dlst; 2-oxoadipate dehydrogenase E1 component: dhtkd1.
7) New starting compound: Enzyme N6-(dihydrolipoyl)lysine <=> Enzyme N6-(lipoyl)lysine. Reaction R07618 (dldh), as in step 6 of reaction sequence 6.
8) From the product of step 6: Glutaryl-CoA <=> Crotonoyl-CoA. Glutaryl-CoA + Electron-transferring flavoprotein <=> Crotonoyl-CoA + Reduced electron-transferring flavoprotein + CO2 (R02488, EC 1.3.8.6). Catalysed by glutaryl-CoA dehydrogenase: gcdha (112158366).
9) Crotonoyl-CoA <=> (S)-3-Hydroxybutanoyl-CoA. Reaction R03026 (echs1, ehhadh, hadhab), as in step 26 of reaction sequence 2.
10) (S)-3-Hydroxybutanoyl-CoA <=> Acetoacetyl-CoA. Reaction R01975 (hadh, ehhadh), as in step 27 of reaction sequence 2.

Reaction sequence 12 (genes listed for only part of it):
1) L-Methionine <=> S-Adenosyl-L-methionine. Orthophosphate + Diphosphate + S-Adenosyl-L-methionine <=> ATP + L-Methionine + H2O (R00177, EC 2.5.1.6). Catalysed by S-adenosylmethionine synthetase: mat2b (112138672), mat2ab (112148396), 112154502, mat1a (112162227), mat2al (112162761), mat2aa (112163335).
2) S-Adenosyl-L-methionine <=> S-Adenosylmethioninamine. S-Adenosyl-L-methionine + H+ <=> S-Adenosylmethioninamine + CO2 (R00178, EC 4.1.1.50). Catalysed by S-adenosylmethionine decarboxylase: amd1 (112157907).
3) S-Adenosylmethioninamine <=> 5'-Methylthioadenosine. S-Adenosylmethioninamine + Putrescine <=> 5'-Methylthioadenosine + Spermidine (R01920, EC 2.5.1.16). Catalysed by spermidine synthase: srm (112159803).
4) 5'-Methylthioadenosine <=> 5-Methylthio-D-ribose. Reaction R01401. No gene is listed for this step.
5) 5-Methylthio-D-ribose <=> S-Methyl-5-thio-D-ribose 1-phosphate. Reaction R04143. No gene is listed for this step.
* Alternative to steps 4-5: 5'-Methylthioadenosine <=> S-Methyl-5-thio-D-ribose 1-phosphate. 5'-Methylthioadenosine + Orthophosphate <=> Adenine + S-Methyl-5-thio-D-ribose 1-phosphate (R01402, EC 2.4.2.28). Catalysed by 5'-methylthioadenosine phosphorylase: mtap (112157409); purine-nucleoside/S-methyl-5'-thioadenosine phosphorylase / adenosine deaminase: lacc1 (112154733).
6) S-Methyl-5-thio-D-ribose 1-phosphate <=> S-Methyl-5-thio-D-ribulose 1-phosphate (R04420, EC 5.3.1.23). Catalysed by methylthioribose-1-phosphate isomerase: mri1 (112137215).
7) S-Methyl-5-thio-D-ribulose 1-phosphate <=> 2,3-Diketo-5-methylthiopentyl-1-phosphate. S-Methyl-5-thio-D-ribulose 1-phosphate <=> 2,3-Diketo-5-methylthiopentyl-1-phosphate + H2O (R07392, EC 4.2.1.109). Catalysed by methylthioribulose-1-phosphate dehydratase: 112161220.
8) 2,3-Diketo-5-methylthiopentyl-1-phosphate <=> 2-Hydroxy-3-keto-5-methylthiopentenyl-1-phosphate. Reaction R07393. No gene is listed for this step.
9) 2-Hydroxy-3-keto-5-methylthiopentenyl-1-phosphate <=> 1,2-Dihydroxy-5-(methylthio)pent-1-en-3-one. Reaction R07394. No gene is listed for this step.
* Alternative to steps 8-9: 2,3-Diketo-5-methylthiopentyl-1-phosphate <=> 1,2-Dihydroxy-5-(methylthio)pent-1-en-3-one. 2,3-Diketo-5-methylthiopentyl-1-phosphate + H2O <=> 1,2-Dihydroxy-5-(methylthio)pent-1-en-3-one + Orthophosphate (R07395, EC 3.1.3.77). Catalysed by enolase-phosphatase E1: enoph1 (112163471).
10) 1,2-Dihydroxy-5-(methylthio)pent-1-en-3-one <=> 4-Methylthio-2-oxobutanoic acid. 1,2-Dihydroxy-5-(methylthio)pent-1-en-3-one + Oxygen <=> 4-Methylthio-2-oxobutanoic acid + Formate (R07364, EC 1.13.11.54). Catalysed by 1,2-dihydroxy-3-keto-5-methylthiopentene dioxygenase: adi1 (112150442).
11) 4-Methylthio-2-oxobutanoic acid <=> L-Methionine. 4-Methylthio-2-oxobutanoic acid + L-Glutamate <=> L-Methionine + 2-Oxoglutarate (R07396, EC 2.6.1.5). Catalysed by tyrosine aminotransferase: tat (112152848).

Reaction sequence 13:
1) L-Leucine <=> 4-Methyl-2-oxopentanoate. L-Leucine + 2-Oxoglutarate <=> 4-Methyl-2-oxopentanoate + L-Glutamate (R01090, EC 2.6.1.42). Catalysed by branched-chain amino acid aminotransferase: bcat2 (112146039).
2) 4-Methyl-2-oxopentanoate + Enzyme N6-(lipoyl)lysine => [Dihydrolipoyllysine-residue (2-methylpropanoyl)transferase] S-(3-methylbutanoyl)dihydrolipoyllysine. 4-Methyl-2-oxopentanoate + Thiamin diphosphate <=> 3-Methyl-1-hydroxybutyl-ThPP + CO2 (R07601, EC 1.2.4.4). Catalysed by 2-oxoisovalerate dehydrogenase E1 component subunit alpha: bckdha (112149642); 2-oxoisovalerate dehydrogenase E1 component subunit beta: bckdhb (112143914). Then: 3-Methyl-1-hydroxybutyl-ThPP + Enzyme N6-(lipoyl)lysine <=> [Dihydrolipoyllysine-residue (2-methylpropanoyl)transferase] S-(3-methylbutanoyl)dihydrolipoyllysine + Thiamin diphosphate (R07602, EC 1.2.4.4). Catalysed by 2-oxoisovalerate dehydrogenase E1 component subunit alpha: bckdha; 2-oxoisovalerate dehydrogenase E1 component subunit beta: bckdhb.
3) [Dihydrolipoyllysine-residue (2-methylpropanoyl)transferase] S-(3-methylbutanoyl)dihydrolipoyllysine <=> 3-Methylbutanoyl-CoA + Enzyme N6-(dihydrolipoyl)lysine. 3-Methylbutanoyl-CoA + Enzyme N6-(dihydrolipoyl)lysine <=> CoA + [Dihydrolipoyllysine-residue (2-methylpropanoyl)transferase] S-(3-methylbutanoyl)dihydrolipoyllysine (R04097, EC 2.3.1.168). Catalysed by 2-oxoisovalerate dehydrogenase E2 component (dihydrolipoyl transacylase): dbt (112137040).
4) Enzyme N6-(dihydrolipoyl)lysine <=> Enzyme N6-(lipoyl)lysine. Reaction R07618 (dldh), as in step 6 of reaction sequence 6.
5) From the product of step 3: 3-Methylbutanoyl-CoA <=> 3-Methylcrotonyl-CoA. 3-Methylbutanoyl-CoA + FAD <=> 3-Methylcrotonyl-CoA + FADH2 (R04095, EC 1.3.8.4, 1.3.8.7). Catalysed by acyl-CoA dehydrogenase: acadm; isovaleryl-CoA dehydrogenase: ivd (112144351).
6) 3-Methylcrotonyl-CoA <=> 3-Methylglutaconyl-CoA. ATP + 3-Methylcrotonyl-CoA + HCO3- <=> ADP + Orthophosphate + 3-Methylglutaconyl-CoA (R04138, EC 6.4.1.4). Catalysed by 3-methylcrotonyl-CoA carboxylase alpha subunit: mccc1 (112150456); 3-methylcrotonyl-CoA carboxylase beta subunit: mccc2 (112148452), si:ch211-198n5.11 (112150940).
7) 3-Methylglutaconyl-CoA <=> (S)-3-Hydroxy-3-methylglutaryl-CoA. (S)-3-Hydroxy-3-methylglutaryl-CoA <=> 3-Methylglutaconyl-CoA + H2O (R02085, EC 4.2.1.18). Catalysed by methylglutaconyl-CoA hydratase: auh (112139214).
8) (S)-3-Hydroxy-3-methylglutaryl-CoA <=> Acetoacetate. (S)-3-Hydroxy-3-methylglutaryl-CoA <=> Acetyl-CoA + Acetoacetate (R01360, EC 4.1.3.4). Catalysed by hydroxymethylglutaryl-CoA lyase: hmgcl (112147806), hmgcll1 (112162173).

Reaction sequence 14:
1) Oxaloacetate <=> Phosphoenolpyruvate. GTP + Oxaloacetate <=> GDP + Phosphoenolpyruvate + CO2 (R00431, EC 4.1.1.32). Catalysed by phosphoenolpyruvate carboxykinase (GTP): pck1 (112145622), pck2 (112151237). Alternatively: ITP + Oxaloacetate <=> IDP + Phosphoenolpyruvate + CO2 (R00726, EC 4.1.1.32). Catalysed by phosphoenolpyruvate carboxykinase (GTP): pck1, pck2.
2) Phosphoenolpyruvate <=> 2-Phospho-D-glycerate. Reaction R00658 (eno3, 112143680, eno1b, eno1a, 112162694, eno4), as in step 9 of reaction sequence 8.
3) 2-Phospho-D-glycerate <=> 3-Phospho-D-glycerate. Reaction R01518 (pgam1b, pgam2, bpgm), as in step 8 of reaction sequence 8.
4) 3-Phospho-D-glycerate <=> 3-Phospho-D-glyceroyl phosphate. Reaction R01512 (pgk1), as in step 7 of reaction sequence 8.
5) 3-Phospho-D-glyceroyl phosphate <=> D-Glyceraldehyde 3-phosphate. Reaction R01061 (gapdh, gapdhs), as in step 6 of reaction sequence 8.
6) D-Glyceraldehyde 3-phosphate <=> Glycerone phosphate. Reaction R01015 (tpi1b, 112162704), as in step 5 of reaction sequence 8.
7) Glycerone phosphate + D-Glyceraldehyde 3-phosphate <=> D-Fructose 1,6-bisphosphate. Reaction R01068 (aldocb, aldoca, aldob, aldoab), as in step 4 of reaction sequence 8.
8) D-Fructose 1,6-bisphosphate <=> D-Fructose 6-phosphate. D-Fructose 1,6-bisphosphate + H2O <=> D-Fructose 6-phosphate + Orthophosphate (R00762, EC 3.1.3.11). Catalysed by fructose-1,6-bisphosphatase I: fbp2 (112147949), 112148874, fbp1b (112163411).

Reaction sequence 15:
1) UDP-glucose <=> UDP-glucuronate. UDP-glucose + H2O + 2 NAD+ <=> UDP-glucuronate + 2 NADH + 2 H+ (R00286, EC 1.1.1.22). Catalysed by UDPglucose 6-dehydrogenase: ugdh (112157439).
2) UDP-glucuronate <=> beta-D-Glucuronoside. UDP-glucuronate + ROH <=> UDP + beta-D-Glucuronoside (R01383, EC 2.4.1.17). Catalysed by glucuronosyltransferase: 112138589, 112139013, 112139015, 112139429, 112139434, 112139439, 112139455, 112140536, 112141786, 112141787, 112147337, 112148014, 112154581, 112155322, ugt5g1 (112156476), 112160318, 112160570, 112160571, 112160708, 112160709, 112160710, 112160960, 118597884.
3) beta-D-Glucuronoside <=> D-Glucuronate. H2O + beta-D-Glucuronoside <=> D-Glucuronate + Alcohol (R01478, EC 3.2.1.31). Catalysed by beta-glucuronidase: gusb (112142373); klotho: kl (112142687).
4) D-Glucuronate <=> L-Gulonate. L-Gulonate + NADP+ <=> D-Glucuronate + NADPH + H+ (R01481, EC 1.1.1.2). Catalysed by alcohol dehydrogenase (NADP+): akr1a1a (112148243), akr1a1b (112150478).
5) L-Gulonate <=> 3-Dehydro-L-gulonate. L-Gulonate + NAD+ <=> 3-Dehydro-L-gulonate + NADH + H+ (R02640, EC 1.1.1.45). Catalysed by L-gulonate 3-dehydrogenase: cryl1 (112155251).
6) 3-Dehydro-L-gulonate <=> L-Xylulose. 3-Dehydro-L-gulonate <=> L-Xylulose + CO2 (R01905, EC 4.1.1.34). Catalysed by dehydro-L-gulonate decarboxylase: bkgd (112142756).
7) L-Xylulose <=> Xylitol. Xylitol + NADP+ <=> L-Xylulose + NADPH + H+ (R01904, EC 1.1.1.10). Catalysed by L-xylulose reductase: dcxr (112162335).
8) Xylitol <=> D-Xylulose. Xylitol + NAD+ <=> D-Xylulose + NADH + H+ (R01896, EC 1.1.1.14). Catalysed by L-iditol 2-dehydrogenase: sord (112161000).
9) D-Xylulose <=> D-Xylulose 5-phosphate. ATP + D-Xylulose <=> ADP + D-Xylulose 5-phosphate (R01639, EC 2.7.1.17). Catalysed by xylulokinase: xylb (112151320).

Reaction sequence 16:
1) (GlcNAc)3 (Man)5 (Asn)1 <=> (GlcNAc)3 (Man)3 (Asn)1. G00013 + 2 H2O <=> G00014 + 2 alpha-D-Mannose (R05984, EC 3.2.1.114). Catalysed by alpha-mannosidase II: man2a2 (112152466), man2a1 (112162978).
2) (GlcNAc)3 (Man)3 (Asn)1 <=> (GlcNAc)4 (Man)3 (Asn)1. UDP-N-acetyl-D-glucosamine + G00014 <=> UDP + G00015 (R05985, EC 2.4.1.143). Catalysed by alpha-1,6-mannosyl-glycoprotein beta-1,2-N-acetylglucosaminyltransferase: mgat2 (112158265), si:ch73-91k6.2 (112158540).
3) (GlcNAc)4 (Man)3 (Asn)1 <=> (GlcNAc)5 (Man)3 (Asn)1. UDP-N-acetyl-D-glucosamine + G00015 <=> UDP + G00019 (R05986, EC 2.4.1.144). Catalysed by beta-1,4-mannosyl-glycoprotein beta-1,4-N-acetylglucosaminyltransferase: mgat3b (112137099).
4) From the product of step 2: (GlcNAc)4 (Man)3 (Asn)1 <=> (GlcNAc)5 (Man)3 (Asn)1. UDP-N-acetyl-D-glucosamine + G00015 <=> UDP + G00020 (R05987, EC 2.4.1.145). Catalysed by alpha-1,3-mannosylglycoprotein beta-1,4-N-acetylglucosaminyltransferase A/B: zgc:154054 (112137844), mgat4b (112137895), mgat4a (112155077).
5) (GlcNAc)5 (Man)3 (Asn)1 <=> (GlcNAc)6 (Man)3 (Asn)1. UDP-N-acetyl-D-glucosamine + G00020 <=> UDP + G00021 (R05991, EC 2.4.1.155). Catalysed by alpha-1,3(6)-mannosylglycoprotein beta-1,6-N-acetyl-glucosaminyltransferase: mgat5 (112159997); mannosyl alpha-1,6-glycoprotein beta-1,6-N-acetyl-glucosaminyltransferase, isozyme B: 112157180.
6) (GlcNAc)6 (Man)3 (Asn)1 <=> (GlcNAc)7 (Man)3 (Asn)1. UDP-N-acetyl-D-glucosamine + G00021 <=> UDP + G00022 (R05992, EC 2.4.1.201). Catalysed by alpha-1,3-mannosylglycoprotein beta-1,4-N-acetylglucosaminyltransferase C: 112152399, 112152418, zgc:101663 (112159708).
7) From the product of step 2: (GlcNAc)4 (Man)3 (Asn)1 <=> Core fucose. GDP-L-fucose + G00015 <=> GDP + Core fucose (R05988, EC 2.4.1.68). Catalysed by glycoprotein 6-alpha-L-fucosyltransferase: fut8b (112158381).
8) Core fucose <=> (Gal)2 (GlcNAc)4 (LFuc)1 (Man)3 (Asn)1. 2 UDP-D-galactose + Core fucose <=> 2 UDP + G00017 (R05989, EC 2.4.1.38). Catalysed by beta-1,4-galactosyltransferase 1: b4galt1l (112153596); beta-1,4-galactosyltransferase 2: b4galt2 (112147730); beta-1,4-galactosyltransferase 3: si:dkey-199f5.8 (112136663), b4galt3 (112159005).
9) (Gal)2 (GlcNAc)4 (LFuc)1 (Man)3 (Asn)1 <=> DS 3. 2 CMP-N-acetylneuraminate + G00017 <=> 2 CMP + DS 3 (R05990, EC 2.4.3.1). Catalysed by beta-galactoside alpha-2,6-sialyltransferase (sialyltransferase 1): st6gal1 (112141097).

Reaction sequence 17:
1) AMP <=> IMP. AMP + H2O <=> IMP + Ammonia (R00181, EC 3.5.4.6). Catalysed by AMP deaminase: 112145700, ampd3b (112152383), ampd2b (112159478), ampd1 (112159560), ampd3a (112160290).

Name of this pathway: Metabolic pathways - Oryzias melastigma (Indian medaka)
KEGG pathway oml01100
